De Novo Triacylglycerol Biosynthesis TG(20:2(11Z,14Z)/18:0/22:5(7Z,10Z,13Z,16Z,19Z)) (PW142729)

Organism: Mus musculus
Category: Metabolic
Propagated by homology from PW035480

Description
A triglyceride (TG, triacylglycerol, TAG, or triacylglyceride) is an ester derived from glycerol and three fatty acids. Triglycerides are the main constituents of body fat in humans and other animals, as well as vegetable fat. They are also present in the blood to enable the bidirectional transference of adipose fat and blood glucose from the liver, and are a major component of human skin oils. (Wikipedia) De novo biosynthesis of triglycerides is also known as the phosphatidic acid pathway, and it is mainly associated with the liver and adipose tissue. All membrane-localized enzymes are coloured dark green in the image. First, dihydroxyacetone phosphate (or glycerone phosphate) from glycolysis is used by the cytosolic enzyme glycerol-3-phosphate dehydrogenase [NAD(+)] to synthesize sn-glycerol 3-phosphate. Second, the mitochondrial outer membrane enzyme glycerol-3-phosphate acyltransferase esterifies an acyl-group to the sn-1 position of sn-glycerol 3-phosphate to form 1-acyl-sn-glycerol 3-phosphate (lysophosphatidic acid or LPA). The next three steps are localized to the endoplasmic reticulum membrane. The enzyme 1-acyl-sn-glycerol-3-phosphate acyltransferase converts LPA into phosphatidic acid (1,2-diacyl-sn-glycerol 3-phosphate) by esterifying an acyl-group to the sn-2 position of the glycerol backbone. Next, magnesium-dependent phosphatidate phosphatase catalyzes the conversion of phosphatidic acid into diacylglycerol. Last, the enzyme diacylglycerol O-acyltransferase synthesizes triacylglycerol from diacylglycerol and a fatty acyl-CoA.

Proteins
Glycerol-3-phosphate dehydrogenase [NAD(+)], cytoplasmic (Gpd1, P13707); Glycerol-3-phosphate dehydrogenase [NAD(+)], cytoplasmic (Gpd1, Q5DTS5); Glycerol-3-phosphate acyltransferase; 1-acyl-sn-glycerol-3-phosphate acyltransferase

Genes in the diagram
Gpam, Agpat1, Lpin1, Dgat1

Metabolites
Clupanodonoyl-CoA; Coenzyme A; DG(20:2(11Z,14Z)/18:0/0:0); Dihydroxyacetone phosphate; Eicosadienoyl-CoA; Glycerol 3-phosphate; Hydrogen Ion; LysoPA(20:2(11Z,14Z)/0:0); NAD; NADH; PA(20:2(11Z,14Z)/18:0); Phosphate; Stearoyl-CoA; TG(20:2(11Z,14Z)/18:0/22:5(7Z,10Z,13Z,16Z,19Z)); Water

Reactions among these elements
1. Dihydroxyacetone phosphate + NADH => Glycerol 3-phosphate + NAD; catalyst: Glycerol-3-phosphate dehydrogenase [NAD(+)], cytoplasmic (Gpd1)
2. Eicosadienoyl-CoA + Glycerol 3-phosphate => Coenzyme A + LysoPA(20:2(11Z,14Z)/0:0); catalyst: Glycerol-3-phosphate acyltransferase (Gpam)
3. LysoPA(20:2(11Z,14Z)/0:0) + Stearoyl-CoA => Coenzyme A + PA(20:2(11Z,14Z)/18:0); catalyst: 1-Acyl-sn-glycerol-3-phosphate acyltransferase
4. PA(20:2(11Z,14Z)/18:0) + Water => DG(20:2(11Z,14Z)/18:0/0:0) + Phosphate; catalyst: Phosphatidate phosphatase
5. DG(20:2(11Z,14Z)/18:0/0:0) + Clupanodonoyl-CoA => TG(20:2(11Z,14Z)/18:0/22:5(7Z,10Z,13Z,16Z,19Z)) + Coenzyme A; catalyst: Diacylglycerol O-acyltransferase